Nicotinate and nicotinamide metabolism in Shewanella baltica
Subsystem of Shewanella_baltica_S30_bc25__testmultiplegenomes_RAST_fbamodel_SEED_model (TheMEMOLab/SalmonMicrobialGenomeAtlas_SMGA), a genome-scale metabolic model of Shewanella baltica. It holds 13 reactions and 14 genes.
The model file names no subsystems; reactions are grouped by the subsystem or pathway that their identifiers have in BiGG, VMH, KEGG or MetaCyc, so a group may be only a fragment of its pathway.

1. NADPH:NAD+ oxidoreductase (B-specific) (rxn00083_c0), EC 1.6.1.1, 1.6.1.2, 1.6.1.3
   NAD + NADPH => NADH + NADP  (cytosol_0)
   Genes: Shewanella_baltica_S30_bc25__testmultiplegenomes.RAST.CDS.3665 or Shewanella_baltica_S30_bc25__testmultiplegenomes.RAST.CDS.3665 or Shewanella_baltica_S30_bc25__testmultiplegenomes.RAST.CDS.3666

2. ATP:NAD+ 2'-phosphotransferase (rxn00077_c0), EC 2.7.1.23
   ATP + NAD <=> NADP + ADP + H+  (cytosol_0)
   Genes: Shewanella_baltica_S30_bc25__testmultiplegenomes.RAST.CDS.1317

3. Nicotinamide ribonucleotide phosphohydrolase (rxn01670_c0), EC 3.1.3.5
   H2O + Nicotinamide ribonucleotide => Phosphate + N-Ribosylnicotinamide  (cytosol_0)
   Genes: (Shewanella_baltica_S30_bc25__testmultiplegenomes.RAST.CDS.3161 or Shewanella_baltica_S30_bc25__testmultiplegenomes.RAST.CDS.1778) or Shewanella_baltica_S30_bc25__testmultiplegenomes.RAST.CDS.1193

4. N-Ribosylnicotinamide:orthophosphate ribosyltransferase (rxn01646_c0), EC 2.4.2.1
   Phosphate + N-Ribosylnicotinamide <=> H+ + Nicotinamide + Ribose 1-phosphate  (cytosol_0)
   Genes: Shewanella_baltica_S30_bc25__testmultiplegenomes.RAST.CDS.1106

5. Nicotinate D-ribonucleoside:orthophosphate ribosyltransferase (rxn01647_c0), EC 2.4.2.1
   Phosphate + Nicotinate D-ribonucleoside <=> H+ + Niacin + Ribose 1-phosphate  (cytosol_0)
   Genes: Shewanella_baltica_S30_bc25__testmultiplegenomes.RAST.CDS.1106

6. Nicotinamide-D-ribonucleotide amidohydrolase (rxn01669_c0), EC 3.5.1.42
   H2O + Nicotinamide ribonucleotide <=> NH3 + Nicotinate ribonucleotide  (cytosol_0)
   Genes: Shewanella_baltica_S30_bc25__testmultiplegenomes.RAST.CDS.248

7. Nicotinate D-ribonucleotide phosphohydrolase (rxn02400_c0), EC 3.1.3.5
   H2O + Nicotinate ribonucleotide => Phosphate + Nicotinate D-ribonucleoside  (cytosol_0)
   Genes: Shewanella_baltica_S30_bc25__testmultiplegenomes.RAST.CDS.1193 or (Shewanella_baltica_S30_bc25__testmultiplegenomes.RAST.CDS.1778 or Shewanella_baltica_S30_bc25__testmultiplegenomes.RAST.CDS.3161) or (Shewanella_baltica_S30_bc25__testmultiplegenomes.RAST.CDS.1193 or Shewanella_baltica_S30_bc25__testmultiplegenomes.RAST.CDS.2668)

8. ATP:nicotinamide-nucleotide adenylyltransferase (rxn02155_c0), EC 2.7.7.1, 2.7.7.18
   ATP + Nicotinate ribonucleotide <=> PPi + Deamido-NAD  (cytosol_0)
   Genes: Shewanella_baltica_S30_bc25__testmultiplegenomes.RAST.CDS.1057

9. deamido NAD plus ammonia ligase AMP forming (rxn00138_c0), EC 6.3.1.5, 6.3.5.1
   ATP + NH3 + Deamido-NAD => NAD + PPi + AMP + 2 H+  (cytosol_0)
   Genes: Shewanella_baltica_S30_bc25__testmultiplegenomes.RAST.CDS.1828

10. ATP:nicotinamide-nucleotide adenylyltransferase (rxn00105_c0), EC 2.7.7.1, 2.7.7.18
   ATP + Nicotinamide ribonucleotide => NAD + PPi  (cytosol_0)
   Genes: Shewanella_baltica_S30_bc25__testmultiplegenomes.RAST.CDS.1057

11. L aspartate oxygen oxidoreductase (rxn00338_c0), EC 1.4.3.16
   O2 + L-Aspartate => H2O2 + H+ + Iminoaspartate  (cytosol_0)
   Genes: Shewanella_baltica_S30_bc25__testmultiplegenomes.RAST.CDS.3312

12. glycerone phosphate iminosuccinate alkyltransferase cyclizing (rxn02988_c0), EC 2.5.1.72
   Glycerone-phosphate + Iminoaspartate => 2 H2O + Phosphate + Quinolinate  (cytosol_0)
   Genes: Shewanella_baltica_S30_bc25__testmultiplegenomes.RAST.CDS.2158

13. Nicotinate nucleotide pyrophosphate phosphoribosyltransferase carboxylating (rxn02402_c0), EC 2.4.2.19
   H+ + PRPP + Quinolinate => CO2 + PPi + Nicotinate ribonucleotide  (cytosol_0)
   Genes: Shewanella_baltica_S30_bc25__testmultiplegenomes.RAST.CDS.425